One subsystem of Succinivibrio_dextrinosolvens (ChildrenGutMicrobialGEMs), a genome-scale metabolic model of Succinivibrio dextrinosolvens: 3 reactions.

reaction | equation | compartment | EC | gene rule | PMID
L-Leucine:2-oxoglutarate aminotransferase | 2-Oxoglutarate + L-Leucine <=> L-Glutamate + 4MOP | cytosol | 2.6.1.42 | - | -
L-Isoleucine:2-oxoglutarate aminotransferase | 2-Oxoglutarate + L-Isoleucine <=> L-Glutamate + 3MOP | cytosol | 2.6.1.42 | - | -
L-Valine:2-oxoglutarate aminotransferase | 2-Oxoglutarate + L-Valine <=> L-Glutamate + 3-Methyl-2-oxobutanoate | cytosol | 2.6.1.42 | - | -

Subsystem: Valine, leucine and isoleucine degradation